One subsystem of Psychrobacter_sp_S10_bc08_testmultiplegenomes (TheMEMOLab/SalmonMicrobialGenomeAtlas_SMGA), a genome-scale metabolic model of an organism or community that the file does not name: 20 reactions and 30 genes.

1. alcohol dehydrogenase (ethanol), EC 1.1.1.1, 1.1.1.71
   Ethanol + NAD+ <=> Acetaldehyde + H+ + NADH  (cytosol)
   Genes: Psychrobacter_sp._S10_bc08__testmultiplegenomes.RAST.CDS.2178 or Psychrobacter_sp._S10_bc08__testmultiplegenomes.RAST.CDS.1672 or Psychrobacter_sp._S10_bc08__testmultiplegenomes.RAST.CDS.1595 or Psychrobacter_sp._S10_bc08__testmultiplegenomes.RAST.CDS.900

2. Aldehyde Dehydrogenase (Acetaldehyde, NAD), EC 1.2.1.3, 1.2.1.5
   Acetaldehyde + H2O + NAD+ => Acetate + 2 H+ + NADH  (cytosol)
   Genes: Psychrobacter_sp._S10_bc08__testmultiplegenomes.RAST.CDS.2300 or Psychrobacter_sp._S10_bc08__testmultiplegenomes.RAST.CDS.2067 or Psychrobacter_sp._S10_bc08__testmultiplegenomes.RAST.CDS.1955 or Psychrobacter_sp._S10_bc08__testmultiplegenomes.RAST.CDS.1956 or Psychrobacter_sp._S10_bc08__testmultiplegenomes.RAST.CDS.2610 or Psychrobacter_sp._S10_bc08__testmultiplegenomes.RAST.CDS.1520

3. Acetyl Coenzyme A Synthetase, EC 6.2.1.1
   Acetate + ATP + CoA => Acetyl-CoA + AMP + Diphosphate  (cytosol)
   Genes: Psychrobacter_sp._S10_bc08__testmultiplegenomes.RAST.CDS.1896 or Psychrobacter_sp._S10_bc08__testmultiplegenomes.RAST.CDS.565

4. pyruvate dehydrogenase (dihydrolipoamide) reversible, EC 2.3.1.12, 2.3.1.168
   S-Acetyldihydrolipoamide + CoA <=> Acetyl-CoA + dihydrolipoamide  (cytosol)
   Genes: Psychrobacter_sp._S10_bc08__testmultiplegenomes.RAST.CDS.2650

5. pyruvate dehydrogenase (dihydrolipoamide dehydrogenase)
   dihydrolipoamide + NAD+ => H+ + lipoamide + NADH  (cytosol)
   Genes: Psychrobacter_sp._S10_bc08__testmultiplegenomes.RAST.CDS.682 or Psychrobacter_sp._S10_bc08__testmultiplegenomes.RAST.CDS.1812

6. Thiamin diphosphate carboxylase
   Acetaldehyde + Thiamine diphosphate <=> Hydroxy ethyl Thiamin diphosphate  (cytosol)
   Genes: Psychrobacter_sp._S10_bc08__testmultiplegenomes.RAST.CDS.1941

7. Enolase, EC 4.2.1.11
   D-Glycerate 2-phosphate <=> H2O + Phosphoenolpyruvate  (cytosol)
   Genes: Psychrobacter_sp._S10_bc08__testmultiplegenomes.RAST.CDS.1485

8. Fructose-Bisphosphate Aldolase, EC 4.1.2.13
   D-Fructose 1,6-bisphosphate <=> Dihydroxyacetone phosphate + Glyceraldehyde 3-phosphate  (cytosol)
   Genes: Psychrobacter_sp._S10_bc08__testmultiplegenomes.RAST.CDS.1730 or Psychrobacter_sp._S10_bc08__testmultiplegenomes.RAST.CDS.709

9. Triose-Phosphate Isomerase, EC 5.3.1.1
   Dihydroxyacetone phosphate <=> Glyceraldehyde 3-phosphate  (cytosol)
   Genes: Psychrobacter_sp._S10_bc08__testmultiplegenomes.RAST.CDS.736

10. Glyceraldehyde-3-Phosphate Dehydrogenase, EC 1.2.1.12, 1.2.1.59
   Glyceraldehyde 3-phosphate + NAD+ + phosphate <=> 3-Phospho-D-glyceroyl phosphate + H+ + NADH  (cytosol)
   Genes: Psychrobacter_sp._S10_bc08__testmultiplegenomes.RAST.CDS.1522

11. D-Glyceraldehyde-3-phosphate:NADP+ oxidoreductase(phosphorylating)
   Glyceraldehyde 3-phosphate + NADP+ + phosphate <=> 3-Phospho-D-glyceroyl phosphate + H+ + NADPH  (cytosol)
   Genes: Psychrobacter_sp._S10_bc08__testmultiplegenomes.RAST.CDS.2806

12. Phosphoglycerate Kinase, EC 2.7.2.3
   3-Phospho-D-glycerate + ATP <=> 3-Phospho-D-glyceroyl phosphate + ADP  (cytosol)
   Genes: Psychrobacter_sp._S10_bc08__testmultiplegenomes.RAST.CDS.1728

13. Fructose-Bisphosphatase, EC 3.1.3.11
   D-Fructose 1,6-bisphosphate + H2O => D-Fructose 6-phosphate + phosphate  (cytosol)
   Genes: Psychrobacter_sp._S10_bc08__testmultiplegenomes.RAST.CDS.130 or Psychrobacter_sp._S10_bc08__testmultiplegenomes.RAST.CDS.129

14. beta-D-Glucose 6-phosphate ketol-isomerase, EC 5.3.1.9
   beta-D-glucose 6-phosphate <=> D-Fructose 6-phosphate  (cytosol)
   Genes: Psychrobacter_sp._S10_bc08__testmultiplegenomes.RAST.CDS.672

15. Glucose-6-Phosphate Isomerase, EC 5.3.1.9
   D-Glucose 6-phosphate <=> D-Fructose 6-phosphate  (cytosol)
   Genes: Psychrobacter_sp._S10_bc08__testmultiplegenomes.RAST.CDS.672

16. L-Lactate Dehydrogenase, EC 1.1.1.27
   L-lactate + NAD+ <=> H+ + NADH + Pyruvate  (cytosol)
   Genes: Psychrobacter_sp._S10_bc08__testmultiplegenomes.RAST.CDS.1469 or Psychrobacter_sp._S10_bc08__testmultiplegenomes.RAST.CDS.2321

17. phosphoenolpyruvate synthase, EC 2.7.9.2
   ATP + H2O + Pyruvate => AMP + 2 H+ + Phosphoenolpyruvate + phosphate  (cytosol)
   Genes: Psychrobacter_sp._S10_bc08__testmultiplegenomes.RAST.CDS.2669

18. Phosphoglycerate Mutase, EC 5.4.2.1, 5.4.2.11, 5.4.2.12
   D-Glycerate 2-phosphate <=> 3-Phospho-D-glycerate  (cytosol)
   Genes: Psychrobacter_sp._S10_bc08__testmultiplegenomes.RAST.CDS.1720

19. Phosphoglucomutase, EC 5.4.2.2, 5.4.2.5, 5.4.2.8
   D-Glucose 1-phosphate <=> D-Glucose 6-phosphate  (cytosol)

20. D-Glyceraldehyde:NAD+ Oxidoreductase Ec:1.2.1.3
   D-Glyceraldehyde + H2O + NAD+ <=> D-glycerate + 2 H+ + NADH  (cytosol)
   Genes: Psychrobacter_sp._S10_bc08__testmultiplegenomes.RAST.CDS.1520 or Psychrobacter_sp._S10_bc08__testmultiplegenomes.RAST.CDS.2610 or Psychrobacter_sp._S10_bc08__testmultiplegenomes.RAST.CDS.1955 or Psychrobacter_sp._S10_bc08__testmultiplegenomes.RAST.CDS.1956 or Psychrobacter_sp._S10_bc08__testmultiplegenomes.RAST.CDS.2067 or Psychrobacter_sp._S10_bc08__testmultiplegenomes.RAST.CDS.2300

Subsystem: Glycolysis/gluconeogenesis